EMBL GEMs Acinetobacter guillouiae NIPH 991: Carbohydrates and related molecules
Organism: Acinetobacter guillouiae NIPH 991
6 reactions and 3 genes.
The model file names no subsystems; reactions are grouped by the subsystem or pathway that their identifiers have in BiGG, VMH, KEGG or MetaCyc, so a group may be only a fragment of its pathway.

1. Aldehyde dehydrogenase  propanal  NAD
   H2O + NAD+ + Propanal => 2 H+ + NADH + Propionate (n-C3:0)  (cytosol)
   Genes: WP_004822874.1

2. Aldehyde dehydrogenase  aminoacetaldehyde  NAD
   H2O + NAD+ + Aminoacetaldehyde => Glycine + H+ + NADH  (cytosol)
   Genes: WP_004822874.1

3. Aldehyde dehydrogenase  hexanal  NAD, EC 1.2.1.3, 1.2.1.36, 1.2.1.48
   H2O + NAD+ + Hexanal => 2 H+ + Hexanoate (n-C6:0) + NADH  (cytosol)
   Genes: WP_004822874.1

4. Glyoxalate carboligase, EC 4.1.1.47
   2 Glyoxylate + H+ => CO2 + 2 Hydroxy 3 oxopropanoate  (cytosol)

5. 2 hydroxy 3 oxopropionate reductase  NAD, EC 1.1.1, 1.1.1.60
   (R)-Glycerate + NAD+ <=> H+ + NADH + 2 Hydroxy 3 oxopropanoate  (cytosol)
   Genes: WP_004725902.1

6. B phosphoglucomutase, EC 5.4.2.6
   Beta D glucose 6 phosphate <=> Beta D Glucose 1 phosphate  (cytosol)
   Genes: WP_004821770.1